Transport, extracellular in Ureibacillus thermosphaericus str Thermo BF
Subsystem of EMBL GEMs Ureibacillus thermosphaericus str Thermo BF, a genome-scale metabolic model of Ureibacillus thermosphaericus str Thermo BF. It holds 38 reactions and 31 genes.
The model file names no subsystems; reactions are grouped by the subsystem or pathway that their identifiers have in BiGG, VMH, KEGG or MetaCyc, so a group may be only a fragment of its pathway.

- 4-Aminobutanoate [extracellular space] + H+ [extracellular space] <=> 4-Aminobutanoate [cytosol] + H+ [cytosol]. 4 aminobutyrate reversible transport in via proton symport, encoded by WP_016839088.1.
- Acetoacetate [extracellular space] + H+ [extracellular space] <=> Acetoacetate [cytosol] + H+ [cytosol]. Acetoacetate transport via proton symport, encoded by WP_016839537.1.
- Acetaldehyde [extracellular space] <=> Acetaldehyde [cytosol]. Acetaldehyde reversible transport, spontaneous (no gene).
- L-Alanine [extracellular space] + H+ [extracellular space] <=> L-Alanine [cytosol] + H+ [cytosol]. L alanine reversible transport via proton symport, encoded by WP_016836890.1 or WP_016837045.1.
- L-Arginine [extracellular space] + H+ [extracellular space] => L-Arginine [cytosol] + H+ [cytosol]. L arganine reversible transport via proton symport, encoded by WP_016837385.1.
- Butyrate (n-C4:0) [extracellular space] + H+ [extracellular space] <=> Butyrate (n-C4:0) [cytosol] + H+ [cytosol]. Butyrate transport via proton symport, reversible, encoded by WP_016839537.1.
- Benzoate [extracellular space] <=> Benzoate [cytosol]. Benzoate transport (diffusion), spontaneous (no gene).
- 1,5-Diaminopentane [cytosol] + H+ [extracellular space] + L-Lysine [extracellular space] => H+ [cytosol] + L-Lysine [cytosol] + 1,5-Diaminopentane [extracellular space]. Lysine/Cadaverine antiporter, no gene assigned.
- CO2 [extracellular space] <=> CO2 [cytosol]. CO2 transporter via diffusion, spontaneous (no gene).
- H+ [extracellular space] + D-Lactate [extracellular space] <=> H+ [cytosol] + D-Lactate [cytosol]. D lactate transport via proton symport, no gene assigned.
- ATP [cytosol] + H2O [cytosol] + Deoxyribose [extracellular space] => ADP [cytosol] + H+ [cytosol] + Phosphate [cytosol] + Deoxyribose [cytosol]. Deoxyribose transport via ABC system, encoded by WP_016839423.1 and WP_016839424.1 and WP_016839425.1 and WP_016839426.1.
- Ethanolamine [extracellular space] <=> Ethanolamine [cytosol]. Ethanolamine transport via diffusion  extracellular, no gene assigned.
- Glycolate [extracellular space] + H+ [extracellular space] <=> Glycolate [cytosol] + H+ [cytosol]. Glycolate transport via proton symport, reversible, no gene assigned.
- Glycine [extracellular space] + H+ [extracellular space] <=> Glycine [cytosol] + H+ [cytosol]. Glycine reversible transport via proton symport, encoded by WP_016836890.1.
- Guanine [extracellular space] + H+ [extracellular space] => Guanine [cytosol] + H+ [cytosol]. Guanine reversible transport via proton symport, encoded by WP_016838963.1 or WP_016839195.1.
- H2O [extracellular space] <=> H2O [cytosol]. H2O transport via diffusion, spontaneous (no gene).
- Hydrogen sulfide [extracellular space] <=> Hydrogen sulfide [cytosol]. H2St, spontaneous (no gene).
- H+ [extracellular space] + Hypoxanthine [extracellular space] => H+ [cytosol] + Hypoxanthine [cytosol]. Hypoxanthine reversible transport via proton symport, encoded by WP_016838963.1 or WP_016839195.1.
- H+ [extracellular space] + Potassium [extracellular space] => H+ [cytosol] + Potassium [cytosol]. Potassium reversible transport  via proton symport, encoded by WP_016838285.1 or (WP_016838258.1 and WP_016838285.1).
- H+ [extracellular space] + L-Lactate [extracellular space] <=> H+ [cytosol] + L-Lactate [cytosol]. L lactate reversible transport via proton symport, encoded by WP_016839235.1.
- H+ [extracellular space] + L-Lysine [extracellular space] => H+ [cytosol] + L-Lysine [cytosol]. L lysine reversible transport via proton symport, encoded by WP_016837600.1.
- ATP [cytosol] + H2O [cytosol] + Maltopentaose [extracellular space] => ADP [cytosol] + H+ [cytosol] + Maltopentaose [cytosol] + Phosphate [cytosol]. Maltopentaose transport via ABC system, no gene assigned.
- Sodium [cytosol] + H+ [extracellular space] => H+ [cytosol] + Sodium [extracellular space]. Sodium proton antiporter  HNA is 11, encoded by WP_016837585.1 or WP_016837586.1 or WP_016837587.1 or WP_016837588.1 or WP_016837589.1 or WP_016837590.1 or WP_026019011.1.
- Ammonium [extracellular space] <=> Ammonium [cytosol]. Ammonia reversible transport, encoded by WP_016839420.1 (can also be spontaneous).
- Nitric oxide [extracellular space] <=> Nitric oxide [cytosol]. NO transport (diffusion), no gene assigned.
- O2 [extracellular space] <=> O2 [cytosol]. O2 transport  diffusion, spontaneous (no gene).
- H+ [extracellular space] + Phosphate [extracellular space] <=> H+ [cytosol] + Phosphate [cytosol]. Phosphate reversible transport via symport, encoded by WP_016838359.1.
- H+ [extracellular space] + (R)-Pantothenate [extracellular space] <=> H+ [cytosol] + (R)-Pantothenate [cytosol]. Pantothenate reversible transport via proton symport, encoded by WP_016838103.1.
- H+ [extracellular space] + L-Proline [extracellular space] <=> H+ [cytosol] + L-Proline [cytosol]. L proline reversible transport via proton symport, encoded by WP_016838356.1 or WP_016838800.1.
- H+ [extracellular space] + Pyruvate [extracellular space] <=> H+ [cytosol] + Pyruvate [cytosol]. Pyruvate transport in via proton symport, encoded by WP_016839235.1.
- Sodium [extracellular space] + L-Serine [extracellular space] => Sodium [cytosol] + L-Serine [cytosol]. L-serine via sodium symport, encoded by WP_016837939.1.
- 2 Sodium [extracellular space] + Sulfate [extracellular space] => 2 Sodium [cytosol] + Sulfate [cytosol]. SO4t4 2, encoded by WP_016837597.1.
- Spermidine [cytosol] + H+ [extracellular space] => H+ [cytosol] + Spermidine [extracellular space]. Spermidine transport out via proton antiport, encoded by WP_016837607.1.
- H+ [extracellular space] + Succinate [extracellular space] <=> H+ [cytosol] + Succinate [cytosol]. Succinate transport via proton symport, no gene assigned.
- H+ [extracellular space] + Thiamin [extracellular space] => H+ [cytosol] + Thiamin [cytosol]. Thiamine transport in via proton symport, no gene assigned.
- Sodium [extracellular space] + L-Threonine [extracellular space] => Sodium [cytosol] + L-Threonine [cytosol]. L-threonine  via sodium symport, encoded by WP_016837939.1.
- Uracil [extracellular space] <=> Uracil [cytosol]. Uracil transport via facilated diffusion, encoded by WP_016838883.1.
- Urea [extracellular space] <=> Urea [cytosol]. Urea transport via facilitate diffusion, no gene assigned.

Genes: WP_016839088.1, WP_016839537.1, WP_016836890.1, WP_016837045.1, WP_016837385.1, WP_016839423.1, WP_016839424.1, WP_016839425.1, WP_016839426.1, WP_016838963.1, WP_016839195.1, WP_016838285.1, WP_016838258.1, WP_016839235.1, WP_016837600.1, WP_016837585.1, WP_016837586.1, WP_016837587.1, WP_016837588.1, WP_016837589.1, WP_016837590.1, WP_026019011.1, WP_016839420.1, WP_016838359.1, WP_016838103.1, WP_016838356.1, WP_016838800.1, WP_016837939.1, WP_016837597.1, WP_016837607.1, WP_016838883.1